Nitrogen metabolism in an organism or community that the file does not name
Subsystem of unknown_taxon_SEED_model (freiburgermsu/CommScores), a genome-scale metabolic model of an organism or community that the file does not name. It holds 5 reactions and 10 genes.
The model file names no subsystems; reactions are grouped by the subsystem or pathway that their identifiers have in BiGG, VMH, KEGG or MetaCyc, so a group may be only a fragment of its pathway.

reaction | equation | compartment | EC | gene rule | PMID
ammonium-hydroxide:NADP+ oxidoreductase | 3 NADH + 5 H+ + Nitrite -> 2 H2O + 3 NAD + NH3 | cytosol | 1.6.6.-, 1.7.1.15, 1.7.1.4 | (PP_S15_assembly.RAST.CDS.2167 or PP_S15_assembly.RAST.CDS.2167_mRNA) and (PP_S15_assembly.RAST.CDS.2168 or PP_S15_assembly.RAST.CDS.2168_mRNA) | -
carbonate hydro lyase carbon dioxide forming | H+ + H2CO3 <-> H2O + CO2 | cytosol | 4.2.1.1 | PP_S15_assembly.RAST.CDS.1634 or PP_S15_assembly.RAST.CDS.1634_mRNA or PP_S15_assembly.RAST.CDS.264 or PP_S15_assembly.RAST.CDS.264_mRNA | -
Nitrite reductase NADPH | 3 NADPH + 5 H+ + Nitrite -> 2 H2O + 3 NADP + NH3 | cytosol | 1.7.1.4 | (PP_S15_assembly.RAST.CDS.2167 or PP_S15_assembly.RAST.CDS.2167_mRNA) and (PP_S15_assembly.RAST.CDS.2168 or PP_S15_assembly.RAST.CDS.2168_mRNA) | -
Cyanate C-N-lyase | H+ + H2CO3 + Cyanate <-> CO2 + Carbamate | cytosol | 4.2.1.104 | PP_S15_assembly.RAST.CDS.2993 or PP_S15_assembly.RAST.CDS.2993_mRNA | -
carbamate hydro-lyase | 2 H+ + Carbamate -> CO2 + NH3 | cytosol | 3.5.1.110, 4.2.1.104 | PP_S15_assembly.RAST.CDS.2993 or PP_S15_assembly.RAST.CDS.2993_mRNA | -

Genes: PP_S15_assembly.RAST.CDS.2167, PP_S15_assembly.RAST.CDS.2167_mRNA, PP_S15_assembly.RAST.CDS.2168, PP_S15_assembly.RAST.CDS.2168_mRNA, PP_S15_assembly.RAST.CDS.2993, PP_S15_assembly.RAST.CDS.2993_mRNA, PP_S15_assembly.RAST.CDS.1634, PP_S15_assembly.RAST.CDS.1634_mRNA, PP_S15_assembly.RAST.CDS.264, PP_S15_assembly.RAST.CDS.264_mRNA